Fischerella-sp-NIES-3754 (paromita98/RECONSTRUCTION-OF-GENOME-SCALE-METABOLIC-MODEL): pyruvate fermentation to (R)-acetoin I
Organism: an organism or community that the file does not name
8 reactions and 4 genes.

- NAD + (-)-acetoin <=> H+ + NADH + DTYL in the cytosol. (R)-Acetoin:NAD+ oxidoreductase (EC 1.1.1.303), encoded by NZ_AP017305_1_1663241_1662297 and NZ_AP017305_1_4515813_4516844.
- H+ + 2 Pyruvate => CO2 + ALCTT in the cytosol. pyruvate:pyruvate acetaldehydetransferase (decarboxylating) (EC 2.2.1.6, 4.1.3.18), encoded by NZ_AP017305_1_107637_106045 or NZ_AP017305_1_3152831_3154573.
- ALCTT + TPP <=> Pyruvate + 2-Hydroxyethyl-ThPP in the cytosol. 2-Acetolactate pyruvate-lyase (carboxylating) (EC 2.2.1.6, 4.1.3.18), encoded by NZ_AP017305_1_107637_106045 or NZ_AP017305_1_3152831_3154573.
- H+ + Pyruvate + TPP => CO2 + 2-Hydroxyethyl-ThPP in the cytosol. pyruvate:thiamin diphosphate acetaldehydetransferase (decarboxylating) (EC 2.2.1.6, 4.1.3.18), encoded by NZ_AP017305_1_107637_106045 or NZ_AP017305_1_3152831_3154573.
- 2-Hydroxyethyl-ThPP + 2-Oxobutyrate <=> TPP + 2-Aceto-2-hydroxybutanoate in the cytosol. (S)-2-Aceto-2-hydroxybutanoate pyruvate-lyase (carboxylating) (EC 2.2.1.6, 4.1.3.18), encoded by NZ_AP017305_1_107637_106045 or NZ_AP017305_1_3152831_3154573.
- TPP + (2S)-2-hydroxy-2-methyl-3-oxobutanoate <=> Pyruvate + 2-Hydroxyethyl-ThPP in the cytosol. (S)-2-Acetolactate pyruvate-lyase (carboxylating) (EC 2.2.1.6, 4.1.3.18), encoded by NZ_AP017305_1_107637_106045 or NZ_AP017305_1_3152831_3154573.
- H+ + Pyruvate + 2-Oxobutyrate => CO2 + 2-Aceto-2-hydroxybutanoate in the cytosol. pyruvate:2-oxobutanoate acetaldehydetransferase (decarboxylating) (EC 2.2.1.6, 4.1.3.18), encoded by NZ_AP017305_1_107637_106045 or NZ_AP017305_1_3152831_3154573.
- H+ + 2 Pyruvate => CO2 + (2S)-2-hydroxy-2-methyl-3-oxobutanoate in the cytosol. pyruvate:pyruvate acetaldehydetransferase (decarboxylating) (EC 2.2.1.6, 4.1.3.18), encoded by NZ_AP017305_1_107637_106045 or NZ_AP017305_1_3152831_3154573.